One subsystem of SRR9222373.asm1 (Gibbons-Lab/2021_microbiome_course_data), a genome-scale metabolic model of an organism or community that the file does not name: 3 reactions and 2 genes.
The model file names no subsystems; reactions are grouped by the subsystem or pathway that their identifiers have in BiGG, VMH, KEGG or MetaCyc, so a group may be only a fragment of its pathway.

- 2-Phosphoglycolate + H2O → Glycolate + Phosphate in the cytosol. Phosphoglycolate phosphatase, encoded by k141_44_14.
- 2-Amino-4-hydroxy-6-(erythro-1,2,3-trihydroxypropyl)dihydropteridine triphosphate ⇌ 6-Pyruvoyl-5,6,7,8-tetrahydropterin + Inorganic triphosphate in the cytosol. 6-pyruvoyltetrahydropterin synthase, no gene assigned.
- ATP + D-Ribose → ADP + Alpha-D-Ribose 5-phosphate + H+ in the cytosol. Ribokinase reversible, encoded by k141_47_156.

Subsystem: Carbohydrate Metabolism